Pathway: Biosynthesis of nucleotide sugars - Cuniculiplasma divulgatum
KEGG pathway cdiv01250
Organism: Cuniculiplasma divulgatum (Prokaryotes > Archaea > Thermoplasmatota > Cuniculiplasma)
Derived from the reference map by orthology, which does not show that the pathway is active here.
Class: Pathway map

dTDP-L-Rha biosynthesis, Glc-1P => dTDP-L-Rha (module M00793, complete in this genome):
Step 1: D-Glucose 1-phosphate => dTDP-glucose. dTTP + D-Glucose 1-phosphate <=> Diphosphate + dTDP-glucose (R02328, EC 2.7.7.24). Catalysed by glucose-1-phosphate thymidylyltransferase: CPM_0387.
Step 2: dTDP-glucose => dTDP-4-oxo-6-deoxy-D-glucose. dTDP-glucose <=> dTDP-4-oxo-6-deoxy-D-glucose + H2O (R06513, EC 4.2.1.46). Catalysed by dTDP-glucose 4,6-dehydratase: CPM_1055.
Step 3: dTDP-4-oxo-6-deoxy-D-glucose <=> dTDP-4-dehydro-beta-L-rhamnose (R06514, EC 5.1.3.13). Catalysed by dTDP-4-dehydrorhamnose 3,5-epimerase: CPM_1056.
Step 4: dTDP-4-dehydro-beta-L-rhamnose => dTDP-L-rhamnose. dTDP-L-rhamnose + NADP+ <=> dTDP-4-dehydro-beta-L-rhamnose + NADPH + H+ (R02777, EC 1.1.1.133). Catalysed by dTDP-4-dehydrorhamnose reductase: CPM_0388.

GDP-Man biosynthesis, Fru-6P => GDP-Man (module M01000, complete in this genome):
Step 1: D-Fructose 6-phosphate <=> D-Mannose 6-phosphate. D-Mannose 6-phosphate <=> D-Fructose 6-phosphate (R00772, EC 5.3.1.8). Catalysed by glucose/mannose-6-phosphate isomerase: CPM_0635.
Step 2: D-Mannose 6-phosphate <=> D-Mannose 1-phosphate (R01818, EC 5.4.2.8). Catalysed by phosphomannomutase / phosphoglucomutase: CPM_0370.
Step 3: D-Mannose 1-phosphate => GDP-mannose. GTP + D-Mannose 1-phosphate <=> Diphosphate + GDP-mannose (R00885, EC 2.7.7.13). Catalysed by mannose-1-phosphate guanylyltransferase: CPM_1906.

GDP-DDmanHep biosynthesis, sedoheptulose-7P => GDP-DDmanHep (module M01028, partly present):
Step 1: Sedoheptulose 7-phosphate <=> D-glycero-alpha-D-manno-Heptose 7-phosphate (R09769, EC 5.3.1.28). Catalysed by D-sedoheptulose 7-phosphate isomerase: CPM_1016.
Step 2: D-glycero-alpha-D-manno-Heptose 7-phosphate => D-glycero-alpha-D-manno-Heptose 1,7-bisphosphate. D-glycero-alpha-D-manno-Heptose 7-phosphate + ATP <=> D-glycero-alpha-D-manno-Heptose 1,7-bisphosphate + ADP (R09770, EC 2.7.1.168). Catalysed by D-glycero-alpha-D-manno-heptose-7-phosphate kinase: CPM_0438, CPM_1015.
Step 3: D-glycero-alpha-D-manno-Heptose 1,7-bisphosphate => D-glycero-alpha-D-manno-Heptose 1-phosphate. D-glycero-alpha-D-manno-Heptose 1,7-bisphosphate + H2O <=> D-glycero-alpha-D-manno-Heptose 1-phosphate + Orthophosphate (R09771, EC 3.1.3.83). Catalysed by D-glycero-D-manno-heptose 1,7-bisphosphate phosphatase: CPM_1017.
Step 4: D-glycero-alpha-D-manno-Heptose 1-phosphate => GDP-D-glycero-alpha-D-manno-heptose. Reaction R09772. No gene is listed for this step.

UDP-Glc biosynthesis, Glc => UDP-Glc (module M00549, partly present):
Step 1: alpha-D-Glucose => alpha-D-Glucose 6-phosphate. ATP + alpha-D-Glucose <=> ADP + alpha-D-Glucose 6-phosphate (R01786, EC 2.7.1.2). Catalysed by glucokinase: CPM_0583.
Step 2: alpha-D-Glucose 6-phosphate => D-Glucose 1-phosphate. D-Glucose 1-phosphate <=> alpha-D-Glucose 6-phosphate (R00959, EC 5.4.2.2). Catalysed by phosphomannomutase / phosphoglucomutase: CPM_0370.
Step 3: D-Glucose 1-phosphate => UDP-glucose. Reaction R00289. No gene is listed for this step.

Further reactions:
- D-Fructose 6-phosphate => D-Glucosamine 6-phosphate. L-Glutamine + D-Fructose 6-phosphate <=> L-Glutamate + D-Glucosamine 6-phosphate (R00768, EC 2.6.1.16). Catalysed by glutamine---fructose-6-phosphate transaminase (isomerizing): CPM_0783, CPM_1631.
- Sedoheptulose 7-phosphate <=> D-glycero-beta-D-manno-Heptose 7-phosphate (R05645, EC 5.3.1.28). Catalysed by D-sedoheptulose 7-phosphate isomerase: CPM_1016.
- D-glycero-beta-D-manno-Heptose 1,7-bisphosphate => D-glycero-beta-D-manno-Heptose 1-phosphate. D-glycero-beta-D-manno-Heptose 1,7-bisphosphate + H2O <=> D-glycero-beta-D-manno-Heptose 1-phosphate + Orthophosphate (R05647, EC 3.1.3.82). Catalysed by D-glycero-D-manno-heptose 1,7-bisphosphate phosphatase: CPM_1017.
- UDP-glucose <=> UDP-alpha-D-galactose (R00291, EC 5.1.3.2). Catalysed by UDP-glucose 4-epimerase: CPM_0046, CPM_1013, CPM_1129.
- alpha-D-Glucose 6-phosphate <=> D-Fructose 6-phosphate (R13199, EC 5.3.1.9). Catalysed by glucose/mannose-6-phosphate isomerase: CPM_0635.
- UDP-glucose => UDP-6-sulfoquinovose. UDP-glucose + Sulfite <=> UDP-6-sulfoquinovose + H2O (R05775, EC 3.13.1.1). Catalysed by UDP-sulfoquinovose synthase: CPM_0417.

Modules complete in this genome:
- dTDP-L-Rha biosynthesis, Glc-1P => dTDP-L-Rha (M00793)
- GDP-Man biosynthesis, Fru-6P => GDP-Man (M01000)
